One subsystem of AGORA2 Escherichia coli O127 H27 str C43 90, a genome-scale metabolic model of Escherichia coli O127 H27 str C43 90, version 2.01: 4 reactions and 4 genes.

1. Carnityl-CoA dehydratse, EC 4.2.1.149
   L-Carnitinyl-CoA <=> crotonobetainyl-CoA + H2O  (cytosol)
   Genes: C4390_RS23205

2. 2,3-dihydroxybenzoate adenylate synthase, EC 2.7.7.58
   2,3-Dihydroxybenzoate + ATP + H+ => (2,3-Dihydroxybenzoyl)adenylate + Diphosphate  (cytosol)
   Genes: C4390_RS20455

3. NADPH protein-disulfide oxidoreductase
   NADP+ + Protein dithiol <=> H+ + NADPH + Protein disulfide  (cytosol)
   Genes: C4390_RS03430

4. Peptide-methionine thioredoxin-disulfide S-oxidoreductase
   H2O + Peptide-L-methionine + Oxidized thioredoxin <=> Peptide-L-methionine (R)-S-oxide + Reduced thioredoxin  (cytosol)
   Genes: C4390_RS15365

Subsystem: Others